Generated by homology with MetaCyc database (JunGeng/Microbiota-D3): mixed acid fermentation
Organism: Ligilactobacillus salivarius UCC118
5 reactions and 6 genes.

1. fumarase;fumarate hydratase;fumarase C;fumarase A;fumarase B (FUMHYDR-RXN), EC 4.2.1.2
   (S)-malate <-> fumarate + H2O  (system)
   Genes: YP_536215.1
   Rhea 12463; KEGG R01082

2. acetate kinase (ACETATEKIN-RXN), EC 2.7.2.1
   acetate + ATP <-> acetyl phosphate + ADP  (system)
   Genes: YP_536005.1 or YP_536211.1
   Rhea 11355; KEGG R00315

3. phosphate acetyltransferase;phosphotransacetylase (PHOSACETYLTRANS-RXN), EC 2.3.1.8
   acetyl-CoA + phosphate <-> acetyl phosphate + CoA  (system)
   Genes: YP_536042.1
   Rhea 19524; KEGG R00230

4. pyruvate kinase (PEPDEPHOS-RXN), EC 2.7.1.40
   ADP + phosphoenolpyruvate + H+ -> ATP + pyruvate  (system)
   Genes: YP_535760.1
   Rhea 18157; KEGG R00200

5. D-lactate dehydrogenase (DLACTDEHYDROGNAD-RXN), EC 1.1.1.28
   NADH + H+ + pyruvate -> (R)-lactate + NAD+  (system)
   Genes: YP_536776.1
   Rhea 16371; KEGG R00704

Genes: YP_536215.1, YP_536776.1, YP_536005.1, YP_536211.1, YP_536042.1, YP_535760.1